EMBL GEMs Streptococcus intermedius B196: Reactions with no subsystem
Organism: Streptococcus intermedius B196
12 reactions and 8 genes.

1. NAD(P)H-flavin oxidoreductase, EC 1.5.1.39
   Reduced FMN + NADP+ -> FMN + H+ + NADPH  (cytosol)
   Genes: WP_021002734.1

2. Glutathione peroxidase
   Oxidized glutathione + 2 H2O <-> 2 Reduced glutathione + Hydrogen peroxide  (extracellular space)
   Genes: DQN42_RS07670

3. Hydroxymethylglutaryl CoA synthase (ir), EC 2.3.3.10
   Acetoacetyl-CoA + Acetyl-CoA + H2O -> CoA + H+ + Hydroxymethylglutaryl CoA  (cytosol)
   Genes: WP_003074653.1

4. Hydroxymethylglutaryl CoA reductase (ir), EC 1.1.1.34
   2 H+ + 2 NADPH + Hydroxymethylglutaryl CoA -> CoA + 2 NADP+ + R Mevalonate  (cytosol)
   Genes: WP_021002391.1

5. IMP cyclohydrolase, EC 3.5.4.10
   5-Formamido-1-(5-phospho-D-ribosyl)imidazole-4-carboxamide -> H2O + IMP  (cytosol)
   Genes: WP_021002274.1

6. Nicotinate phosphoribosyltransferase
   Nicotinate D-ribonucleotide + Diphosphate <-> H+ + Nicotinate + 5-Phospho-alpha-D-ribose 1-diphosphate  (cytosol)
   Genes: WP_021003083.1

7. Phosphoglycerate mutase, EC 5.4.2.12
   3-Phospho-D-glycerate <-> D-Glycerate 2-phosphate  (cytosol)
   Genes: WP_021002898.1

8. SCYSSL
   2 Reduced glutathione + S-Sulfo-L-cysteine <-> L-Cysteine + Oxidized glutathione + H+ + Sulfite  (cytosol)

9. Biomass reaction
   0.000215957 10-Formyltetrahydrofolate + 0.497466 L-Alanine + 0.000215957 S-Adenosyl-L-methionine + 0.286451 L-Arginine + 0.233442 L-Asparagine + 0.233442 L-Aspartate + 52.4155 ATP + 0.00504062 Calcium + 0.00504062 Chloride + 0.000557809 CoA + 9.68419e-05 Co2+ + 0.129292 CTP + 0.000686609 Cu2+ + 0.0886878 L-Cysteine + 0.0253397 DATP + 0.0261638 DCTP + 0.0261638 DGTP + 0.0253397 DTTP + 0.000215957 FAD + 0.00650293 Fe2+ + 0.00756142 Fe3+ + 0.254849 L-Glutamine + 0.254849 L-Glutamate + 0.59329 Glycine + 0.208303 GTP + 47.0666 H2O + 0.0917461 L-Histidine + 0.281354 L-Isoleucine + 0.189029 Potassium + 0.436303 L-Leucine + 0.332324 L-Lysine + 0.148832 L-Methionine + 0.00840103 Magnesium + 0.000215957 5,10-Methylenetetrahydrofolate + 0.000669178 Mn2+ + 9.68419e-05 Menaquinol 8 + 0.00177318 NAD+ + 0.000432883 NADP+ + 0.179414 L-Phenylalanine + 0.214074 L-Proline + 0.000215957 Pyridoxal 5'-phosphate + 0.000215957 Riboflavin + 0.208977 L-Serine + 0.004201 Sulfate + 0.000215957 5,6,7,8-Tetrahydrofolate + 0.000215957 Thiamine diphosphate + 0.245675 L-Threonine + 0.0550478 L-Tryptophan + 0.133541 L-Tyrosine + 0.0968419 Undecaprenyl-diphospho-N-acetylmuramoyl-(N-acetylglucosamine)-L-ala-D-glu-meso-2,6-diaminopimeloyl-D-ala-D-ala + 0.139553 UTP + 0.409798 L-Valine + 0.000330231 Zinc -> 52.2462 ADP + 52.2462 H+ + 52.242 Phosphate + 0.749462 Diphosphate  (cytosol)

10. Cystathionine g lyase
   H2O + L Cystathionine -> 2-Oxobutanoate + L-Cysteine + Ammonium  (cytosol)
   Genes: WP_021002640.1

11. Cystathionine b lyase
   H2O + L Cystathionine -> L-Homocysteine + Ammonium + Pyruvate  (cytosol)
   Genes: WP_021002640.1

12. Cystathionine b synthase
   L-Homocysteine + L-Serine -> H2O + L Cystathionine  (cytosol)